One subsystem of iJO1366_updated_v1 (auz107/DS_Lab), a genome-scale metabolic model of Escherichia coli str. K-12 substr. MG1655: 4 reactions and 4 genes.

1. glyoxalate carboligase, EC 4.1.1.47
   2 Glyoxylate + H+ -> 2-Hydroxy-3-oxopropanoate + CO2  (cytoplasm)
   Genes: gcl

2. glycerate kinase, EC 2.7.1.31
   ATP + (R)-Glycerate -> 3-Phospho-D-glycerate + ADP + H+  (cytoplasm)
   Genes: glxK

3. Glycolate dehydrogenase (NAD), EC 1.1.1.26, 1.1.1.29, 1.1.1.79
   Glyoxylate + H+ + NADH -> Glycolate + NAD+  (cytoplasm)
   Genes: ghrB or ghrA

4. Glycolate dehydrogenase (NADP), EC 1.1.1.26
   Glyoxylate + H+ + NADPH -> Glycolate + NADP+  (cytoplasm)
   Genes: ghrA or ghrB

Subsystem: Glyoxylate Metabolism